28080.85 (emmamglass/PATHGENN): Selenocompound metabolism
Organism: Campylobacter upsaliensis
8 reactions and 16 genes.
The model file names no subsystems; reactions are grouped by the subsystem or pathway that their identifiers have in BiGG, VMH, KEGG or MetaCyc, so a group may be only a fragment of its pathway.
Identifiers like taz:TREAZ_1731 are KEGG genes, often of other species, which seem to stand in for this genome's matching genes.

1. ATP:selenate adenylyltransferase (rxn23129_c), EC 2.7.7.4
   Selenate + ATP <=> PPi + Adenylylselenate  (cytosol)
   Genes: taz:TREAZ_1731 or cux:CUP3940_0316 or ccoi:YSU_00810 or sgy:Sgly_0507 or ahu:A6A40_03165 or aaqi:AAQM_2505 or brk:CWS35_01960 or pmob:HG718_01310

2. Selenocystathionine L-homocysteine-lyase (deaminating) (rxn03379_c), EC 4.4.1.8
   Selenocystathionine + H2O <=> Selenohomocysteine + NH3 + Pyruvate  (cytosol)
   Genes: cux:CUP3940_0810

3. 5-methyltetrahydropteroyltri-L-glutamate:L-selenohomocysteine Se-methyltransferase (rxn16206_c), EC 2.1.1.13, 2.1.1.14
   5-Methyltetrahydropteroyltri-L-glutamate + Selenohomocysteine <=> Tetrahydropteroyltri-L-glutamate + Selenomethionine  (cytosol)
   Genes: daa:AKL17_2636

4. Selenomethionine methanethiol-lyase (deaminating) (rxn03263_c), EC 4.4.1.1, 4.4.1.11
   Selenomethionine + H2O <=> Methaneselenol + NH3 + 2-Oxobutyrate  (cytosol)
   Genes: cbi:CLJ_B0032

5. methaneselenol:NADP+ oxidoreductase (rxn16213_c), EC 1.8.1.9
   Methylselenic acid + 2 NADPH + 3 H+ <=> 2 H2O + 2 NADP + Methaneselenol  (cytosol)
   Genes: tpr:Tpau_2496 or cux:CUP3940_0576 or cux:CUP3940_1495

6. Hydrogen selenide:NADP+ oxidoreductase (rxn32752_c), EC 1.8.1.-, 1.8.1.9
   3 NADPH + 4 H+ + Selenite <=> 3 H2O + 3 NADP + Selenide  (cytosol)
   Genes: tpr:Tpau_2496 or cux:CUP3940_0576 or cux:CUP3940_1495

7. Selenide,Water Dikinase (rxn27531_c), EC 2.7.9.3
   Selenide + H2O + ATP <=> Selenophosphate + Phosphate + AMP + H+  (cytosol)
   Genes: cux:CUP3940_1532

8. Selenocysteine synthase (rxn35492_c), EC 2.9.1.1
   L-Seryl-tRNA(Sec) + Selenophosphate <=> L-Selenocysteinyl-tRNA(Sec) + Phosphate + 2 H+  (cytosol)
   Genes: cux:CUP3940_1470